Metabolic pathways - Synechococcus sp. JA-3-3Ab (part 3 of 6)
KEGG pathway cya01100
Organism: Synechococcus sp. JA-3-3Ab (Prokaryotes > Bacteria > Cyanobacteriota > Synechococcus)
Derived from the reference map by orthology, which does not show that the pathway is active here.

[Cobalamin biosynthesis, anaerobic, uroporphyrinogen III => sirohydrochlorin => cobyrinate a,c-diamide (module M00924, partly present)]
11) Cobalt-precorrin 7 <=> Cobalt-precorrin 8. Cobalt-precorrin 7 + S-Adenosyl-L-methionine <=> Cobalt-precorrin 8 + S-Adenosyl-L-homocysteine (R07775, EC 2.1.1.289). Catalysed by precorrin-6B C5,15-methyltransferase / cobalt-precorrin-6B C5,C15-methyltransferase: cbiE_cbiT.
12) Cobalt-precorrin 8 <=> Cobyrinate (R05814, EC 5.4.99.60). Catalysed by precorrin-8X/cobalt-precorrin-8 methylmutase: cobH-1 (CYA_0461), cobH-2 (CYA_1574).
13) Cobyrinate <=> Cob(II)yrinate a,c diamide. Cobyrinate + 2 L-Glutamine + 2 ATP + 2 H2O <=> Cob(II)yrinate a,c diamide + 2 L-Glutamate + 2 ADP + 2 Orthophosphate (R05815, EC 6.3.5.11). Catalysed by cobyrinic acid a,c-diamide synthase: cobB (CYA_1189).

[Tetrahydrofolate biosynthesis, GTP => THF (module M00126, partly present)]
1) GTP <=> Formamidopyrimidine nucleoside triphosphate. GTP + H2O <=> Formamidopyrimidine nucleoside triphosphate (R00428, EC 3.5.4.16). Catalysed by GTP cyclohydrolase IA: folE (CYA_2792).
2) Formamidopyrimidine nucleoside triphosphate <=> 2,5-Diaminopyrimidine nucleoside triphosphate. Formamidopyrimidine nucleoside triphosphate + H2O <=> 2,5-Diaminopyrimidine nucleoside triphosphate + Formate (R05046, EC 3.5.4.16). Catalysed by GTP cyclohydrolase IA: folE.
3) 2,5-Diaminopyrimidine nucleoside triphosphate <=> 2,5-Diamino-6-(5'-triphosphoryl-3',4'-trihydroxy-2'-oxopentyl)-amino-4-oxopyrimidine (R05048, EC 3.5.4.16). Catalysed by GTP cyclohydrolase IA: folE.
4) 2,5-Diamino-6-(5'-triphosphoryl-3',4'-trihydroxy-2'-oxopentyl)-amino-4-oxopyrimidine <=> 7,8-Dihydroneopterin 3'-triphosphate. 7,8-Dihydroneopterin 3'-triphosphate + H2O <=> 2,5-Diamino-6-(5'-triphosphoryl-3',4'-trihydroxy-2'-oxopentyl)-amino-4-oxopyrimidine (R04639, EC 3.5.4.16). Catalysed by GTP cyclohydrolase IA: folE.
5) 7,8-Dihydroneopterin 3'-triphosphate <=> Dihydroneopterin phosphate. Reaction R04638. No gene is listed for this step.
6) Dihydroneopterin phosphate <=> 7,8-Dihydroneopterin. Reaction R04621. No gene is listed for this step.
  Alternative to steps 5-6: 7,8-Dihydroneopterin 3'-triphosphate <=> 7,8-Dihydroneopterin. 7,8-Dihydroneopterin 3'-triphosphate + 3 H2O <=> 7,8-Dihydroneopterin + 3 Orthophosphate (R04620, EC 3.1.3.1). Catalysed by alkaline phosphatase: CYA_0781; alkaline phosphatase D: phoD (CYA_2506).
7) 7,8-Dihydroneopterin <=> 6-(Hydroxymethyl)-7,8-dihydropterin. 7,8-Dihydroneopterin <=> Glycolaldehyde + 6-(Hydroxymethyl)-7,8-dihydropterin (R03504, EC 4.1.2.25). Catalysed by 7,8-dihydroneopterin aldolase/epimerase/oxygenase: folB (CYA_0021).
8) 6-(Hydroxymethyl)-7,8-dihydropterin <=> 6-Hydroxymethyl-7,8-dihydropterin diphosphate. ATP + 6-(Hydroxymethyl)-7,8-dihydropterin <=> AMP + 6-Hydroxymethyl-7,8-dihydropterin diphosphate (R03503, EC 2.7.6.3). Catalysed by 2-amino-4-hydroxy-6-hydroxymethyldihydropteridine diphosphokinase: folK (CYA_0019).
9) From the product of step 7: 6-(Hydroxymethyl)-7,8-dihydropterin <=> Dihydropteroate. 6-(Hydroxymethyl)-7,8-dihydropterin + 4-Aminobenzoate <=> Dihydropteroate + H2O (R03066, EC 2.5.1.15). Catalysed by dihydropteroate synthase: folP (CYA_0022).
10) From the product of step 8: 6-Hydroxymethyl-7,8-dihydropterin diphosphate <=> Dihydropteroate. 6-Hydroxymethyl-7,8-dihydropterin diphosphate + 4-Aminobenzoate <=> Diphosphate + Dihydropteroate (R03067, EC 2.5.1.15). Catalysed by dihydropteroate synthase: folP.
11) Dihydropteroate <=> Dihydrofolate. ATP + Dihydropteroate + L-Glutamate <=> ADP + Orthophosphate + Dihydrofolate (R02237, EC 6.3.2.12, 6.3.2.17). Catalysed by dihydrofolate synthase / folylpolyglutamate synthase: folC (CYA_1353).
12) Dihydrofolate <=> Tetrahydrofolate. Reaction R00936 or R00939. No gene is listed for this step.

[Histidine biosynthesis, PRPP => histidine (module M00026, partly present)]
1) 5-Phospho-alpha-D-ribose 1-diphosphate <=> 1-(5-Phospho-D-ribosyl)-ATP. 1-(5-Phospho-D-ribosyl)-ATP + Diphosphate <=> ATP + 5-Phospho-alpha-D-ribose 1-diphosphate (R01071, EC 2.4.2.17). Catalysed by ATP phosphoribosyltransferase: hisG (CYA_1232); ATP phosphoribosyltransferase regulatory subunit: hisZ (CYA_1524).
2) 1-(5-Phospho-D-ribosyl)-ATP <=> Phosphoribosyl-AMP. 1-(5-Phospho-D-ribosyl)-ATP + H2O <=> Phosphoribosyl-AMP + Diphosphate (R04035, EC 3.6.1.31). Catalysed by phosphoribosyl-AMP cyclohydrolase / phosphoribosyl-ATP pyrophosphohydrolase: hisIE (CYA_0504).
3) Phosphoribosyl-AMP <=> 5-(5-Phospho-D-ribosylaminoformimino)-1-(5-phosphoribosyl)-imidazole-4-carboxamide. Phosphoribosyl-AMP + H2O <=> 5-(5-Phospho-D-ribosylaminoformimino)-1-(5-phosphoribosyl)-imidazole-4-carboxamide (R04037, EC 3.5.4.19). Catalysed by phosphoribosyl-AMP cyclohydrolase / phosphoribosyl-ATP pyrophosphohydrolase: hisIE.
4) 5-(5-Phospho-D-ribosylaminoformimino)-1-(5-phosphoribosyl)-imidazole-4-carboxamide <=> N-(5'-Phospho-D-1'-ribulosylformimino)-5-amino-1-(5''-phospho-D-ribosyl)-4-imidazolecarboxamide (R04640, EC 5.3.1.16). Catalysed by phosphoribosylformimino-5-aminoimidazole carboxamide ribotide isomerase: hisA (CYA_2513).
5) N-(5'-Phospho-D-1'-ribulosylformimino)-5-amino-1-(5''-phospho-D-ribosyl)-4-imidazolecarboxamide <=> D-erythro-1-(Imidazol-4-yl)glycerol 3-phosphate. N-(5'-Phospho-D-1'-ribulosylformimino)-5-amino-1-(5''-phospho-D-ribosyl)-4-imidazolecarboxamide + L-Glutamine <=> D-erythro-1-(Imidazol-4-yl)glycerol 3-phosphate + 1-(5'-Phosphoribosyl)-5-amino-4-imidazolecarboxamide + L-Glutamate (R04558, EC 4.3.2.10). Catalysed by imidazole glycerol-phosphate synthase subunit HisF: hisF (CYA_2282); imidazole glycerol-phosphate synthase subunit HisH: hisH (CYA_0969).
6) D-erythro-1-(Imidazol-4-yl)glycerol 3-phosphate <=> 3-(Imidazol-4-yl)-2-oxopropyl phosphate. D-erythro-1-(Imidazol-4-yl)glycerol 3-phosphate <=> 3-(Imidazol-4-yl)-2-oxopropyl phosphate + H2O (R03457, EC 4.2.1.19). Catalysed by imidazoleglycerol-phosphate dehydratase: hisB (CYA_2626).
7) 3-(Imidazol-4-yl)-2-oxopropyl phosphate <=> L-Histidinol phosphate. L-Histidinol phosphate + 2-Oxoglutarate <=> 3-(Imidazol-4-yl)-2-oxopropyl phosphate + L-Glutamate (R03243, EC 2.6.1.9). Catalysed by histidinol-phosphate aminotransferase: hisC (CYA_1885).
8) L-Histidinol phosphate <=> L-Histidinol. Reaction R03013. No gene is listed for this step.
9) L-Histidinol <=> L-Histidinal. L-Histidinol + NAD+ <=> L-Histidinal + NADH + H+ (R03012, EC 1.1.1.23). Catalysed by histidinol dehydrogenase: hisD (CYA_0591).
10) L-Histidinal <=> L-Histidine. L-Histidinal + H2O + NAD+ <=> L-Histidine + NADH + H+ (R01163, EC 1.1.1.23). Catalysed by histidinol dehydrogenase: hisD.

[Cobalamin biosynthesis, aerobic, uroporphyrinogen III => precorrin 2 => cobyrinate a,c-diamide (module M00925, partly present)]
1) Uroporphyrinogen III <=> Precorrin 2. Reaction R03194 (cobA, cobA_hemD), as in step 1 of module M00924.
2) Precorrin 2 <=> Precorrin 3A. S-Adenosyl-L-methionine + Precorrin 2 <=> S-Adenosyl-L-homocysteine + Precorrin 3A + H+ (R03948, EC 2.1.1.130). Catalysed by precorrin-2/cobalt-factor-2 C20-methyltransferase: cobI.
3) Precorrin 3A <=> Precorrin 3B. Reaction R05217. No gene is listed for this step.
4) Precorrin 3B <=> Precorrin 4. S-Adenosyl-L-methionine + Precorrin 3B <=> S-Adenosyl-L-homocysteine + Precorrin 4 (R05180, EC 2.1.1.131). Catalysed by cobalt-precorrin 5A hydrolase / cobalt-factor III methyltransferase / precorrin-3B C17-methyltransferase: cbiG_cobJ-1, cbiG_cobJ-2.
5) Precorrin 4 <=> Precorrin 5. S-Adenosyl-L-methionine + Precorrin 4 <=> S-Adenosyl-L-homocysteine + Precorrin 5 (R05181, EC 2.1.1.133). Catalysed by precorrin-4/cobalt-precorrin-4 C11-methyltransferase: cobM.
6) Precorrin 5 <=> Precorrin 6X. Reaction R05219. No gene is listed for this step.
7) Precorrin 6X <=> Precorrin 6Y. Precorrin 6Y + NADP+ <=> Precorrin 6X + NADPH + H+ (R05150, EC 1.3.1.54). Catalysed by precorrin-6A/cobalt-precorrin-6A reductase: cobK.
8) Precorrin 6Y <=> Precorrin 8X. 2 S-Adenosyl-L-methionine + Precorrin 6Y <=> 2 S-Adenosyl-L-homocysteine + Precorrin 8X + CO2 (R05149, EC 2.1.1.132). Catalysed by precorrin-6B C5,15-methyltransferase / cobalt-precorrin-6B C5,C15-methyltransferase: cbiE_cbiT.
9) Precorrin 8X <=> Hydrogenobyrinate (R05177, EC 5.4.99.61). Catalysed by precorrin-8X/cobalt-precorrin-8 methylmutase: cobH-1, cobH-2.
10) Hydrogenobyrinate <=> Hydrogenobyrinate a,c diamide. Hydrogenobyrinate + 2 L-Glutamine + 2 ATP + 2 H2O <=> Hydrogenobyrinate a,c diamide + 2 Orthophosphate + 2 L-Glutamate + 2 ADP (R05224, EC 6.3.5.9). Catalysed by cobyrinic acid a,c-diamide synthase: cobB.
11) Hydrogenobyrinate a,c diamide <=> Cob(II)yrinate a,c diamide. Hydrogenobyrinate a,c diamide + Cobalt ion + ATP + H2O <=> Cob(II)yrinate a,c diamide + Orthophosphate + ADP + H+ (R05227, EC 6.6.1.2). Catalysed by cobaltochelatase CobN: CYA_0510, CYA_0724.

[Riboflavin biosynthesis, plants and bacteria, GTP => riboflavin/FMN/FAD (module M00125, partly present)]
1) GTP <=> 2,5-Diamino-6-(5-phospho-D-ribosylamino)pyrimidin-4(3H)-one. GTP + 4 H2O <=> Formate + 2,5-Diamino-6-(5-phospho-D-ribosylamino)pyrimidin-4(3H)-one + 2 Orthophosphate (R00425, EC 3.5.4.25). Catalysed by 3,4-dihydroxy 2-butanone 4-phosphate synthase / GTP cyclohydrolase II: ribAB (CYA_2473).
2) 2,5-Diamino-6-(5-phospho-D-ribosylamino)pyrimidin-4(3H)-one <=> 5-Amino-6-(5'-phosphoribosylamino)uracil. 2,5-Diamino-6-(5-phospho-D-ribosylamino)pyrimidin-4(3H)-one + H2O <=> 5-Amino-6-(5'-phosphoribosylamino)uracil + Ammonia (R03459, EC 3.5.4.26). Catalysed by diaminohydroxyphosphoribosylaminopyrimidine deaminase / 5-amino-6-(5-phosphoribosylamino)uracil reductase: ribD (CYA_0386).
3) 5-Amino-6-(5'-phosphoribosylamino)uracil <=> 5-Amino-6-(5'-phospho-D-ribitylamino)uracil. 5-Amino-6-(5'-phospho-D-ribitylamino)uracil + NADP+ <=> 5-Amino-6-(5'-phosphoribosylamino)uracil + NADPH + H+ (R03458, EC 1.1.1.193). Catalysed by diaminohydroxyphosphoribosylaminopyrimidine deaminase / 5-amino-6-(5-phosphoribosylamino)uracil reductase: ribD.
4) 5-Amino-6-(5'-phospho-D-ribitylamino)uracil <=> 5-Amino-6-(1-D-ribitylamino)uracil. Reaction R07280. No gene is listed for this step.
5) New starting compound: D-Ribulose 5-phosphate <=> L-3,4-Dihydroxybutan-2-one 4-phosphate. D-Ribulose 5-phosphate <=> L-3,4-Dihydroxybutan-2-one 4-phosphate + Formate (R07281, EC 4.1.99.12). Catalysed by 3,4-dihydroxy 2-butanone 4-phosphate synthase / GTP cyclohydrolase II: ribAB.
6) 5-Amino-6-(1-D-ribitylamino)uracil + L-3,4-Dihydroxybutan-2-one 4-phosphate <=> 6,7-Dimethyl-8-(D-ribityl)lumazine. 5-Amino-6-(1-D-ribitylamino)uracil + L-3,4-Dihydroxybutan-2-one 4-phosphate <=> 6,7-Dimethyl-8-(D-ribityl)lumazine + 2 H2O + Orthophosphate (R04457, EC 2.5.1.78). Catalysed by 6,7-dimethyl-8-ribityllumazine synthase: ribH (CYA_1078).
7) 6,7-Dimethyl-8-(D-ribityl)lumazine <=> Riboflavin. 2 6,7-Dimethyl-8-(D-ribityl)lumazine <=> Riboflavin + 5-Amino-6-(1-D-ribitylamino)uracil (R00066, EC 2.5.1.9). Catalysed by riboflavin synthase: ribE (CYA_2645).
8) Riboflavin <=> FMN. ATP + Riboflavin <=> ADP + FMN (R00549, EC 2.7.1.26). Catalysed by riboflavin kinase / FMN adenylyltransferase: ribF (CYA_2407).
9) FMN <=> FAD. ATP + FMN <=> Diphosphate + FAD (R00161, EC 2.7.7.2). Catalysed by riboflavin kinase / FMN adenylyltransferase: ribF.

[Citrate cycle (TCA cycle, Krebs cycle) (module M00009, partly present)]
1) Acetyl-CoA + Oxaloacetate <=> Citrate. Reaction R00351 (CYA_1739), as in step 1 of module M00010.
2) Citrate <=> Isocitrate. Reaction R01325 (acnB), as in step 2 of module M00010. Then: Reaction R01900 (acnB), as in step 2 of module M00010. Alternatively: Reaction R01324 (acnB), as in step 2 of module M00010.
3) Isocitrate <=> 2-Oxoglutarate. Reaction R00709 (CYA_1467), as in step 3 of module M00010.
4) 2-Oxoglutarate + Enzyme N6-(lipoyl)lysine => [Dihydrolipoyllysine-residue succinyltransferase] S-succinyldihydrolipoyllysine. Reaction R00621 then R03316 or R01700. No gene is listed for this step.
5) [Dihydrolipoyllysine-residue succinyltransferase] S-succinyldihydrolipoyllysine => Succinyl-CoA + Enzyme N6-(dihydrolipoyl)lysine. Reaction R02570. No gene is listed for this step.
6) Enzyme N6-(dihydrolipoyl)lysine <=> Enzyme N6-(lipoyl)lysine. Enzyme N6-(dihydrolipoyl)lysine + NAD+ <=> Enzyme N6-(lipoyl)lysine + NADH + H+ (R07618, EC 1.8.1.4). Catalysed by dihydrolipoyl dehydrogenase: lpdA.
7) Succinyl-CoA <=> Succinate. Reaction R00405 or R00432 or R00727 or R10343. No gene is listed for this step.
8) Succinate <=> Fumarate. Quinone + Succinate <=> Hydroquinone + Fumarate (R02164, EC 1.3.5.1). Catalysed by succinate dehydrogenase flavoprotein subunit: CYA_0688.
9) Fumarate <=> (S)-Malate. (S)-Malate <=> Fumarate + H2O (R01082, EC 4.2.1.2). Catalysed by fumarate hydratase, class II: CYA_2142.
10) (S)-Malate <=> Oxaloacetate. Reaction R00342 or R00361. No gene is listed for this step.

[Cobalamin biosynthesis, cobyrinate a,c-diamide => cobalamin (module M00122, partly present)]
1) Cob(II)yrinate a,c diamide <=> Adenosyl cobyrinate a,c diamide. 2 ATP + 2 Cob(II)yrinate a,c diamide + [Reduced NADPH---hemoprotein reductase] <=> 2 Triphosphate + 2 Adenosyl cobyrinate a,c diamide + [Oxidized NADPH---hemoprotein reductase] (R12184, EC 2.5.1.17). Catalysed by cob(I)alamin adenosyltransferase: CYA_1473; cob(I)alamin adenosyltransferase: cobO-1 (CYA_1188), cobO-2 (CYA_1205).
2) Adenosyl cobyrinate a,c diamide <=> Adenosyl cobyrinate hexaamide. Adenosyl cobyrinate a,c diamide + 4 L-Glutamine + 4 ATP + 4 H2O <=> Adenosyl cobyrinate hexaamide + 4 L-Glutamate + 4 Orthophosphate + 4 ADP (R05225, EC 6.3.5.10). Catalysed by adenosylcobyric acid synthase: cobQ (CYA_2678).
3) Adenosyl cobyrinate hexaamide <=> Adenosyl cobinamide. ATP + Adenosyl cobyrinate hexaamide + (R)-1-Aminopropan-2-ol <=> ADP + Orthophosphate + Adenosyl cobinamide (R07302, EC 6.3.1.10). Catalysed by adenosylcobinamide-phosphate synthase: cobD-1 (CYA_0424).
4) Adenosyl cobinamide <=> Adenosyl cobinamide phosphate. Adenosyl cobinamide + ATP <=> Adenosyl cobinamide phosphate + ADP (R05221, EC 2.7.1.156). Catalysed by adenosylcobinamide kinase / adenosylcobinamide-phosphate guanylyltransferase: CYA_2240. Alternatively: Adenosyl cobinamide + GTP <=> Adenosyl cobinamide phosphate + GDP (R06558, EC 2.7.1.156). Catalysed by adenosylcobinamide kinase / adenosylcobinamide-phosphate guanylyltransferase: CYA_2240.
  Alternative to steps 3-4: Adenosyl cobyrinate hexaamide <=> Adenosyl cobinamide phosphate. Adenosyl cobyrinate hexaamide + D-1-Aminopropan-2-ol O-phosphate + ATP <=> Adenosyl cobinamide phosphate + ADP + Orthophosphate (R06529, EC 6.3.1.10). Catalysed by adenosylcobinamide-phosphate synthase: cobD-1.
5) Adenosyl cobinamide phosphate <=> Adenosine-GDP-cobinamide. Adenosyl cobinamide phosphate + GTP <=> Adenosine-GDP-cobinamide + Diphosphate (R05222, EC 2.7.7.62). Catalysed by adenosylcobinamide kinase / adenosylcobinamide-phosphate guanylyltransferase: CYA_2240.
6) New starting compound: Dimethylbenzimidazole <=> N1-(5-Phospho-alpha-D-ribosyl)-5,6-dimethylbenzimidazole. Reaction R04148. No gene is listed for this step.
7) N1-(5-Phospho-alpha-D-ribosyl)-5,6-dimethylbenzimidazole <=> alpha-Ribazole. Reaction R04594. No gene is listed for this step.
8) Adenosine-GDP-cobinamide + alpha-Ribazole <=> Cobamide coenzyme. Cobamide coenzyme + GMP <=> Adenosine-GDP-cobinamide + alpha-Ribazole (R05223, EC 2.7.8.26). Catalysed by adenosylcobinamide-GDP ribazoletransferase: cobS (CYA_2408).

[Pimeloyl-ACP biosynthesis, BioC-BioH pathway, malonyl-ACP => pimeloyl-ACP (module M00572, partly present)]
1) Malonyl-[acyl-carrier protein] <=> Malonyl-[acp] methyl ester. Reaction R09543. No gene is listed for this step.
2) Malonyl-[acp] methyl ester <=> 3-Ketoglutaryl-[acp] methyl ester. Malonyl-[acp] methyl ester + Malonyl-[acyl-carrier protein] <=> 3-Ketoglutaryl-[acp] methyl ester + CO2 + Acyl-carrier protein (R10115, EC 2.3.1.179). Catalysed by 3-oxoacyl-[acyl-carrier-protein] synthase II: fabF.
3) 3-Ketoglutaryl-[acp] methyl ester <=> 3-Hydroxyglutaryl-[acp] methyl ester. 3-Ketoglutaryl-[acp] methyl ester + NADPH + H+ <=> 3-Hydroxyglutaryl-[acp] methyl ester + NADP+ (R10116, EC 1.1.1.100). Catalysed by 3-oxoacyl-[acyl-carrier protein] reductase: fabG.
4) 3-Hydroxyglutaryl-[acp] methyl ester <=> Enoylglutaryl-[acp] methyl ester. 3-Hydroxyglutaryl-[acp] methyl ester <=> Enoylglutaryl-[acp] methyl ester + H2O (R10117, EC 4.2.1.59). Catalysed by 3-hydroxyacyl-[acyl-carrier-protein] dehydratase: fabZ.
5) Enoylglutaryl-[acp] methyl ester <=> Glutaryl-[acp] methyl ester. Enoylglutaryl-[acp] methyl ester + NADPH + H+ <=> Glutaryl-[acp] methyl ester + NADP+ (R10118, EC 1.3.1.10). Catalysed by enoyl-[acyl-carrier protein] reductase I: CYA_1682.
6) Glutaryl-[acp] methyl ester <=> 3-Ketopimeloyl-[acp] methyl ester. Glutaryl-[acp] methyl ester + Malonyl-[acyl-carrier protein] <=> 3-Ketopimeloyl-[acp] methyl ester + CO2 + Acyl-carrier protein (R10119, EC 2.3.1.179). Catalysed by 3-oxoacyl-[acyl-carrier-protein] synthase II: fabF.
7) 3-Ketopimeloyl-[acp] methyl ester <=> 3-Hydroxypimeloyl-[acp] methyl ester. 3-Ketopimeloyl-[acp] methyl ester + NADPH + H+ <=> 3-Hydroxypimeloyl-[acp] methyl ester + NADP+ (R10120, EC 1.1.1.100). Catalysed by 3-oxoacyl-[acyl-carrier protein] reductase: fabG.
8) 3-Hydroxypimeloyl-[acp] methyl ester <=> Enoylpimeloyl-[acp] methyl ester. 3-Hydroxypimeloyl-[acp] methyl ester <=> Enoylpimeloyl-[acp] methyl ester + H2O (R10121, EC 4.2.1.59). Catalysed by 3-hydroxyacyl-[acyl-carrier-protein] dehydratase: fabZ.
9) Enoylpimeloyl-[acp] methyl ester <=> Pimeloyl-[acyl-carrier protein] methyl ester. Enoylpimeloyl-[acp] methyl ester + NADPH + H+ <=> Pimeloyl-[acyl-carrier protein] methyl ester + NADP+ (R10122, EC 1.3.1.10). Catalysed by enoyl-[acyl-carrier protein] reductase I: CYA_1682.
10) Pimeloyl-[acyl-carrier protein] methyl ester <=> Pimeloyl-[acyl-carrier protein]. Reaction R09725. No gene is listed for this step.

[Heme biosynthesis, bacteria, glutamyl-tRNA => coproporphyrin III => heme (module M00926, partly present)]
1) L-Glutamyl-tRNA(Glu) <=> (S)-4-Amino-5-oxopentanoate. Reaction R04109 (hemA), as in step 2 of module M00121.
2) (S)-4-Amino-5-oxopentanoate <=> 5-Aminolevulinate. Reaction R02272 (hemL), as in step 3 of module M00121.
3) 5-Aminolevulinate <=> Porphobilinogen. Reaction R00036 (hemB), as in step 4 of module M00121.
4) Porphobilinogen <=> Hydroxymethylbilane. Reaction R00084 (hemC), as in step 5 of module M00121.
5) Hydroxymethylbilane <=> Uroporphyrinogen III. Reaction R03165 (cobA_hemD), as in step 6 of module M00121.
6) Uroporphyrinogen III <=> Coproporphyrinogen III. Reaction R03197 (hemE), as in step 7 of module M00121.
7) Coproporphyrinogen III <=> Coproporphyrin III. Coproporphyrinogen III + 3 Oxygen <=> Coproporphyrin III + 3 Hydrogen peroxide (R04178, EC 1.3.3.15). Catalysed by protoporphyrinogen/coproporphyrinogen III oxidase: hemG.
8) Coproporphyrin III <=> Fe-coproporphyrin III. Fe-coproporphyrin III + 2 H+ <=> Coproporphyrin III + Fe2+ (R11329, EC 4.99.1.9). Catalysed by protoporphyrin/coproporphyrin ferrochelatase: hemH.
9) Fe-coproporphyrin III <=> Heme. Reaction R11522. No gene is listed for this step.

[Phylloquinone biosynthesis, chorismate (+ phytyl-PP) => phylloquinol (module M00932, partly present)]
1) Chorismate <=> Isochorismate (R01717, EC 5.4.4.2). Catalysed by menaquinone-specific isochorismate synthase: CYA_2455.
2) Isochorismate <=> 2-Succinyl-5-enolpyruvyl-6-hydroxy-3-cyclohexene-1-carboxylate. Isochorismate + 2-Oxoglutarate <=> 2-Succinyl-5-enolpyruvyl-6-hydroxy-3-cyclohexene-1-carboxylate + CO2 (R08165, EC 2.2.1.9). Catalysed by 2-succinyl-5-enolpyruvyl-6-hydroxy-3-cyclohexene-1-carboxylate synthase: menD (CYA_0082).
3) 2-Succinyl-5-enolpyruvyl-6-hydroxy-3-cyclohexene-1-carboxylate <=> (1R,6R)-6-Hydroxy-2-succinylcyclohexa-2,4-diene-1-carboxylate. Reaction R08166. No gene is listed for this step.
4) (1R,6R)-6-Hydroxy-2-succinylcyclohexa-2,4-diene-1-carboxylate <=> 2-Succinylbenzoate. 2-Succinylbenzoate + H2O <=> (1R,6R)-6-Hydroxy-2-succinylcyclohexa-2,4-diene-1-carboxylate (R04031, EC 4.2.1.113). Catalysed by o-succinylbenzoate synthase: menC (CYA_1249).
5) 2-Succinylbenzoate <=> 2-Succinylbenzoyl-CoA. ATP + 2-Succinylbenzoate + CoA <=> AMP + Diphosphate + 2-Succinylbenzoyl-CoA (R04030, EC 6.2.1.26). Catalysed by o-succinylbenzoate---CoA ligase: menE (CYA_2666).
6) 2-Succinylbenzoyl-CoA <=> 1,4-Dihydroxy-2-naphthoyl-CoA. 2-Succinylbenzoyl-CoA <=> 1,4-Dihydroxy-2-naphthoyl-CoA + H2O (R07263, EC 4.1.3.36). Catalysed by naphthoate synthase: menB (CYA_0530).
7) 1,4-Dihydroxy-2-naphthoyl-CoA <=> 1,4-Dihydroxy-2-naphthoate. Reaction R07262. No gene is listed for this step.
8) 1,4-Dihydroxy-2-naphthoate <=> 2-Carboxy-1,4-naphthoquinone. Reaction R12254. No gene is listed for this step.
9) 2-Carboxy-1,4-naphthoquinone + Phytyl diphosphate <=> 2-Phytyl-1,4-naphthoquinone. Phytyl diphosphate + 2-Carboxy-1,4-naphthoquinone <=> 2-Phytyl-1,4-naphthoquinone + Diphosphate + CO2 (R12255, EC 2.5.1.130). Catalysed by 2-carboxy-1,4-naphthoquinone phytyltransferase: menA (CYA_2456).
10) 2-Phytyl-1,4-naphthoquinone <=> Demethylphylloquinol. 2-Phytyl-1,4-naphthoquinone + NADPH + H+ <=> Demethylphylloquinol + NADP+ (R11061, EC 1.6.5.12). Catalysed by demethylphylloquinone reductase: CYA_0862.
11) Demethylphylloquinol <=> Phylloquinol. Demethylphylloquinol + S-Adenosyl-L-methionine <=> Phylloquinol + S-Adenosyl-L-homocysteine (R04994, EC 2.1.1.329). Catalysed by demethylphylloquinol methyltransferase: ubiE (CYA_2236).

[Methionine biosynthesis, aspartate => homoserine => methionine (module M00017, partly present)]
1) L-Aspartate <=> 4-Phospho-L-aspartate. Reaction R00480 (CYA_1747), as in step 1 of module M00527.
2) 4-Phospho-L-aspartate <=> L-Aspartate 4-semialdehyde. Reaction R02291 (asd), as in step 2 of module M00527.
3) L-Aspartate 4-semialdehyde <=> L-Homoserine. Reaction R01773 (hom), as in step 3 of module M00018. Alternatively: Reaction R01775 (hom), as in step 3 of module M00018.
4) L-Homoserine <=> O-Succinyl-L-homoserine. Reaction R01777. No gene is listed for this step.
5) O-Succinyl-L-homoserine <=> L-Cystathionine. Reaction R03260. No gene is listed for this step.
6) From the product of step 3: L-Homoserine <=> O-Phospho-L-homoserine. Reaction R01771 (thrB), as in step 4 of module M00018.
7) O-Phospho-L-homoserine <=> L-Cystathionine. Reaction R13363. No gene is listed for this step.
8) L-Cystathionine <=> L-Homocysteine. Reaction R01286. No gene is listed for this step.
9) L-Homocysteine <=> L-Methionine. 5-Methyltetrahydrofolate + L-Homocysteine <=> Tetrahydrofolate + L-Methionine (R00946, EC 2.1.1.13). Catalysed by 5-methyltetrahydrofolate--homocysteine methyltransferase: metH (CYA_2411). Alternatively: 5-Methyltetrahydropteroyltri-L-glutamate + L-Homocysteine <=> Tetrahydropteroyltri-L-glutamate + L-Methionine (R04405, EC 2.1.1.14). Catalysed by 5-methyltetrahydropteroyltriglutamate--homocysteine methyltransferase: metE-1 (CYA_0148), metE-2 (CYA_0167).

[Shikimate pathway, phosphoenolpyruvate + erythrose-4P => chorismate (module M00022, partly present)]
1) Phosphoenolpyruvate + D-Erythrose 4-phosphate <=> 2-Dehydro-3-deoxy-D-arabino-heptonate 7-phosphate. Phosphoenolpyruvate + D-Erythrose 4-phosphate + H2O <=> 2-Dehydro-3-deoxy-D-arabino-heptonate 7-phosphate + Orthophosphate (R01826, EC 2.5.1.54). Catalysed by 3-deoxy-7-phosphoheptulonate synthase: CYA_2186.
2) 2-Dehydro-3-deoxy-D-arabino-heptonate 7-phosphate <=> 3-Dehydroquinate. 2-Dehydro-3-deoxy-D-arabino-heptonate 7-phosphate <=> 3-Dehydroquinate + Orthophosphate (R03083, EC 4.2.3.4). Catalysed by 3-dehydroquinate synthase: aroB (CYA_1866).
3) 3-Dehydroquinate <=> 3-Dehydroshikimate. 3-Dehydroquinate <=> 3-Dehydroshikimate + H2O (R03084, EC 4.2.1.10). Catalysed by 3-dehydroquinate dehydratase II: aroQ (CYA_0718).
4) 3-Dehydroshikimate <=> Shikimate. Reaction R02413. No gene is listed for this step.
5) Shikimate <=> Shikimate 3-phosphate. ATP + Shikimate <=> ADP + Shikimate 3-phosphate (R02412, EC 2.7.1.71). Catalysed by shikimate kinase: aroK (CYA_2646).
6) Shikimate 3-phosphate <=> 5-O-(1-Carboxyvinyl)-3-phosphoshikimate. Phosphoenolpyruvate + Shikimate 3-phosphate <=> Orthophosphate + 5-O-(1-Carboxyvinyl)-3-phosphoshikimate (R03460, EC 2.5.1.19). Catalysed by 3-phosphoshikimate 1-carboxyvinyltransferase: aroA (CYA_2296).
7) 5-O-(1-Carboxyvinyl)-3-phosphoshikimate <=> Chorismate. 5-O-(1-Carboxyvinyl)-3-phosphoshikimate <=> Chorismate + Orthophosphate (R01714, EC 4.2.3.5). Catalysed by chorismate synthase: aroC (CYA_0336).

[De novo pyrimidine biosynthesis, glutamine (+ PRPP) => UMP (module M00051, partly present)]
1) L-Glutamine <=> Carbamoyl phosphate. 2 ATP + L-Glutamine + HCO3- + H2O <=> 2 ADP + Orthophosphate + L-Glutamate + Carbamoyl phosphate (R00575, EC 6.3.5.5). Catalysed by carbamoyl-phosphate synthase large subunit: carB (CYA_1749); carbamoyl-phosphate synthase small subunit: carA (CYA_0195).
2) Carbamoyl phosphate <=> N-Carbamoyl-L-aspartate. Carbamoyl phosphate + L-Aspartate <=> Orthophosphate + N-Carbamoyl-L-aspartate (R01397, EC 2.1.3.2). Catalysed by aspartate carbamoyltransferase catalytic subunit: pyrB (CYA_1730).
3) N-Carbamoyl-L-aspartate <=> (S)-Dihydroorotate. (S)-Dihydroorotate + H2O <=> N-Carbamoyl-L-aspartate (R01993, EC 3.5.2.3). Catalysed by dihydroorotase: pyrC (CYA_0178), CYA_1664.
4) (S)-Dihydroorotate <=> Orotate. (S)-Dihydroorotate + Quinone <=> Orotate + Hydroquinone (R01868, EC 1.3.5.2). Catalysed by dihydroorotate dehydrogenase: pyrD (CYA_2620).
5) Orotate + 5-Phospho-alpha-D-ribose 1-diphosphate <=> Orotidine 5'-phosphate. Orotidine 5'-phosphate + Diphosphate <=> Orotate + 5-Phospho-alpha-D-ribose 1-diphosphate (R01870, EC 2.4.2.10). Catalysed by orotate phosphoribosyltransferase: pyrE (CYA_2438).
6) Orotidine 5'-phosphate <=> UMP. Orotidine 5'-phosphate <=> UMP + CO2 (R00965, EC 4.1.1.23). Catalysed by orotidine-5'-phosphate decarboxylase: pyrF (CYA_1712).

[Thiamine biosynthesis, prokaryotes, AIR (+ DXP/glycine) => TMP/TPP (module M00895, partly present)]
1) Sulfur-carrier protein <=> Adenylyl-[sulfur-carrier protein]. Reaction R07459. No gene is listed for this step.
2) Adenylyl-[sulfur-carrier protein] <=> Thiocarboxy-[sulfur-carrier protein]. Reaction R07461. No gene is listed for this step.
3) New starting compound: Glycine <=> Iminoglycine. Glycine + Oxygen <=> Iminoglycine + Hydrogen peroxide (R07463, EC 1.4.3.19). Catalysed by glycine oxidase: thiO (CYA_1058).
4) 1-Deoxy-D-xylulose 5-phosphate + Iminoglycine + Thiocarboxy-[sulfur-carrier protein] <=> 2-[(2R,5Z)-2-Carboxy-4-methylthiazol-5(2H)-ylidene]ethyl phosphate. 1-Deoxy-D-xylulose 5-phosphate + Iminoglycine + Thiocarboxy-[sulfur-carrier protein] <=> 2-[(2R,5Z)-2-Carboxy-4-methylthiazol-5(2H)-ylidene]ethyl phosphate + Sulfur-carrier protein + 2 H2O (R10247, EC 2.8.1.10). Catalysed by thiazole synthase: thiG (CYA_1056).
5) 2-[(2R,5Z)-2-Carboxy-4-methylthiazol-5(2H)-ylidene]ethyl phosphate <=> 2-(2-Carboxy-4-methylthiazol-5-yl)ethyl phosphate. Reaction R09977. No gene is listed for this step.
6) New starting compound: Aminoimidazole ribotide <=> 4-Amino-2-methyl-5-(phosphooxymethyl)pyrimidine. Aminoimidazole ribotide + S-Adenosyl-L-methionine <=> 4-Amino-2-methyl-5-(phosphooxymethyl)pyrimidine + 5'-Deoxyadenosine + L-Methionine + Formate + CO (R03472, EC 4.1.99.17). Catalysed by phosphomethylpyrimidine synthase: thiC (CYA_0011).
7) 4-Amino-2-methyl-5-(phosphooxymethyl)pyrimidine <=> 4-Amino-5-hydroxymethyl-2-methylpyrimidine diphosphate. ATP + 4-Amino-2-methyl-5-(phosphooxymethyl)pyrimidine <=> ADP + 4-Amino-5-hydroxymethyl-2-methylpyrimidine diphosphate (R04509, EC 2.7.4.7). Catalysed by hydroxymethylpyrimidine/phosphomethylpyrimidine kinase: thiD (CYA_0287).
8) 4-Amino-5-hydroxymethyl-2-methylpyrimidine diphosphate + 2-(2-Carboxy-4-methylthiazol-5-yl)ethyl phosphate <=> Thiamin monophosphate. 4-Amino-5-hydroxymethyl-2-methylpyrimidine diphosphate + 2-(2-Carboxy-4-methylthiazol-5-yl)ethyl phosphate <=> Thiamin monophosphate + Diphosphate + CO2 (R10712, EC 2.5.1.3). Catalysed by thiamine-phosphate pyrophosphorylase: thiE (CYA_1569).
9) Thiamin monophosphate <=> Thiamin diphosphate. ATP + Thiamin monophosphate <=> ADP + Thiamin diphosphate (R00617, EC 2.7.4.16). Catalysed by thiamine-monophosphate kinase: thiL (CYA_1899).

[UDP-MurNAc biosynthesis, Fru-6P => UDP-MurNAc (module M00995, partly present)]
1) D-Fructose 6-phosphate <=> D-Glucosamine 6-phosphate. L-Glutamine + D-Fructose 6-phosphate <=> L-Glutamate + D-Glucosamine 6-phosphate (R00768, EC 2.6.1.16). Catalysed by glutamine---fructose-6-phosphate transaminase (isomerizing): glmS (CYA_1543).
2) D-Glucosamine 6-phosphate <=> alpha-D-Glucosamine 1-phosphate. Reaction R02060. No gene is listed for this step.
3) alpha-D-Glucosamine 1-phosphate <=> N-Acetyl-alpha-D-glucosamine 1-phosphate. Acetyl-CoA + alpha-D-Glucosamine 1-phosphate <=> CoA + N-Acetyl-alpha-D-glucosamine 1-phosphate (R05332, EC 2.3.1.157). Catalysed by bifunctional UDP-N-acetylglucosamine pyrophosphorylase / glucosamine-1-phosphate N-acetyltransferase: glmU (CYA_1151).
